pyruvate fermentation to (S)-acetoin in an organism or community that the file does not name
Subsystem of BF (cumbof/muODE), a genome-scale metabolic model of an organism or community that the file does not name. It holds 8 reactions and 3 genes.

1. Acetoin:NAD+ oxidoreductase, EC 1.1.1.303
   NAD + ACTN ⇌ H+ + NADH + DTYL  (cytosol)
   Genes: CR626927_1_1536
   KEGG R02343; MetaNetX MNXR107452

2. pyruvate:pyruvate acetaldehydetransferase (decarboxylating), EC 2.2.1.6
   2 Pyruvate + H+ → CO2 + ALCTT  (cytosol)
   Genes: CR626927_1_3151 or CR626927_1_3490
   KEGG R00006; MetaNetX MNXR106335

3. 2-Acetolactate pyruvate-lyase (carboxylating), EC 2.2.1.6
   ALCTT + TPP ⇌ Pyruvate + 2-Hydroxyethyl-ThPP  (cytosol)
   Genes: CR626927_1_3151 or CR626927_1_3490
   KEGG R03050; MetaNetX MNXR107912

4. pyruvate:thiamin diphosphate acetaldehydetransferase (decarboxylating), EC 2.2.1.6
   Pyruvate + H+ + TPP → CO2 + 2-Hydroxyethyl-ThPP  (cytosol)
   Genes: CR626927_1_3151 or CR626927_1_3490
   KEGG R00014; MetaNetX MNXR102428

5. (S)-2-Aceto-2-hydroxybutanoate pyruvate-lyase (carboxylating), EC 2.2.1.6
   2-Hydroxyethyl-ThPP + 2-Oxobutyrate ⇌ TPP + 2-Aceto-2-hydroxybutanoate  (cytosol)
   Genes: CR626927_1_3151 or CR626927_1_3490

6. (S)-2-Acetolactate pyruvate-lyase (carboxylating), EC 2.2.1.6
   TPP + (2S)-2-hydroxy-2-methyl-3-oxobutanoate ⇌ Pyruvate + 2-Hydroxyethyl-ThPP  (cytosol)
   Genes: CR626927_1_3151 or CR626927_1_3490

7. pyruvate:2-oxobutanoate acetaldehydetransferase (decarboxylating), EC 2.2.1.6
   Pyruvate + H+ + 2-Oxobutyrate → CO2 + 2-Aceto-2-hydroxybutanoate  (cytosol)
   Genes: CR626927_1_3151 or CR626927_1_3490

8. pyruvate:pyruvate acetaldehydetransferase (decarboxylating), EC 2.2.1.6
   2 Pyruvate + H+ → CO2 + (2S)-2-hydroxy-2-methyl-3-oxobutanoate  (cytosol)
   Genes: CR626927_1_3151 or CR626927_1_3490

Genes: CR626927_1_3151, CR626927_1_3490, CR626927_1_1536